A KEGG organism pathway
Organism: Polaromonas sp. SP1 (Prokaryotes > Bacteria > Betaproteobacteria > Polaromonas)
The steps and any description are KEGG's general ones. This genome's genes are matched to them by orthology.

Reaction sequence 1
(1) L-Glutamate => L-Glutamyl-tRNA(Glu). tRNA(Glu) + L-Glutamate + ATP <=> L-Glutamyl-tRNA(Glu) + Diphosphate + AMP (R05578, EC 6.1.1.17). Catalysed by glutamyl-tRNA synthetase: DT070_00820.
(2) L-Glutamyl-tRNA(Glu) => (S)-4-Amino-5-oxopentanoate. L-Glutamyl-tRNA(Glu) + NADPH + H+ <=> (S)-4-Amino-5-oxopentanoate + tRNA(Glu) + NADP+ (R04109, EC 1.2.1.70). Catalysed by glutamyl-tRNA reductase: DT070_10595.
(3) (S)-4-Amino-5-oxopentanoate => 5-Aminolevulinate. 5-Aminolevulinate <=> (S)-4-Amino-5-oxopentanoate (R02272, EC 5.4.3.8). Catalysed by glutamate-1-semialdehyde 2,1-aminomutase: hemL (DT070_02595), DT070_03630.
(4) 5-Aminolevulinate => Porphobilinogen. 2 5-Aminolevulinate <=> Porphobilinogen + 2 H2O (R00036, EC 4.2.1.24). Catalysed by porphobilinogen synthase: DT070_05540.
(5) Porphobilinogen => Hydroxymethylbilane. 4 Porphobilinogen + H2O <=> Hydroxymethylbilane + 4 Ammonia (R00084, EC 2.5.1.61). Catalysed by hydroxymethylbilane synthase: DT070_12070.
(6) Hydroxymethylbilane => Uroporphyrinogen III. Hydroxymethylbilane <=> Uroporphyrinogen III + H2O (R03165, EC 4.2.1.75). Catalysed by uroporphyrinogen-III synthase: DT070_12075.
(7) Uroporphyrinogen III => Coproporphyrinogen III. Uroporphyrinogen III <=> Coproporphyrinogen III + 4 CO2 (R03197, EC 4.1.1.37). Catalysed by uroporphyrinogen decarboxylase: DT070_08805.
(8) Coproporphyrinogen III => Protoporphyrinogen IX. Coproporphyrinogen III + Oxygen <=> Protoporphyrinogen IX + 2 CO2 + 2 H2O (R03220, EC 1.3.3.3). Catalysed by coproporphyrinogen III oxidase: DT070_17300. Alternatively: Coproporphyrinogen III + 2 S-Adenosyl-L-methionine <=> Protoporphyrinogen IX + 2 CO2 + 2 L-Methionine + 2 5'-Deoxyadenosine (R06895, EC 1.3.98.3). Catalysed by oxygen-independent coproporphyrinogen III oxidase: hemN (DT070_16720).
(9) Protoporphyrinogen IX => Protoporphyrin. Protoporphyrinogen IX + 3 Acceptor <=> Protoporphyrin + 3 Reduced acceptor (R12605, EC 1.3.99.-). Catalysed by protoporphyrinogen IX oxidase: DT070_05535.
(10) Protoporphyrin => Heme. Protoporphyrin + Fe2+ <=> Heme + 2 H+ (R00310, EC 4.98.1.1). Catalysed by protoporphyrin/coproporphyrin ferrochelatase: DT070_19940.

Reaction sequence 2
(1) Cob(II)yrinate a,c diamide => Adenosyl cobyrinate a,c diamide. 2 ATP + 2 Cob(II)yrinate a,c diamide + [Reduced NADPH---hemoprotein reductase] <=> 2 Triphosphate + 2 Adenosyl cobyrinate a,c diamide + [Oxidized NADPH---hemoprotein reductase] (R12184, EC 2.5.1.17). Catalysed by cob(I)alamin adenosyltransferase: DT070_06435; cob(I)alamin adenosyltransferase: cobO (DT070_18935).
(2) Adenosyl cobyrinate a,c diamide => Adenosyl cobyrinate hexaamide. Adenosyl cobyrinate a,c diamide + 4 L-Glutamine + 4 ATP + 4 H2O <=> Adenosyl cobyrinate hexaamide + 4 L-Glutamate + 4 Orthophosphate + 4 ADP (R05225, EC 6.3.5.10). Catalysed by adenosylcobyric acid synthase: DT070_18875.
(3) Adenosyl cobyrinate hexaamide => Adenosyl cobinamide. ATP + Adenosyl cobyrinate hexaamide + (R)-1-Aminopropan-2-ol <=> ADP + Orthophosphate + Adenosyl cobinamide (R07302, EC 6.3.1.10). Catalysed by adenosylcobinamide-phosphate synthase: DT070_00580, cobD (DT070_18885).
(4) Adenosyl cobinamide => Adenosyl cobinamide phosphate. Adenosyl cobinamide + ATP <=> Adenosyl cobinamide phosphate + ADP (R05221, EC 2.7.1.156). Catalysed by adenosylcobinamide kinase / adenosylcobinamide-phosphate guanylyltransferase: DT070_18955. Alternatively: Adenosyl cobinamide + GTP <=> Adenosyl cobinamide phosphate + GDP (R06558, EC 2.7.1.156). Catalysed by adenosylcobinamide kinase / adenosylcobinamide-phosphate guanylyltransferase: DT070_18955.
* Alternative to steps 3-4: Adenosyl cobyrinate hexaamide => Adenosyl cobinamide phosphate. Adenosyl cobyrinate hexaamide + D-1-Aminopropan-2-ol O-phosphate + ATP <=> Adenosyl cobinamide phosphate + ADP + Orthophosphate (R06529, EC 6.3.1.10). Catalysed by adenosylcobinamide-phosphate synthase: DT070_00580, cobD.
(5) Adenosyl cobinamide phosphate => Adenosine-GDP-cobinamide. Adenosyl cobinamide phosphate + GTP <=> Adenosine-GDP-cobinamide + Diphosphate (R05222, EC 2.7.7.62). Catalysed by adenosylcobinamide kinase / adenosylcobinamide-phosphate guanylyltransferase: DT070_18955.
(6) New starting compound: Dimethylbenzimidazole => N1-(5-Phospho-alpha-D-ribosyl)-5,6-dimethylbenzimidazole. Nicotinate D-ribonucleotide + Dimethylbenzimidazole <=> Nicotinate + N1-(5-Phospho-alpha-D-ribosyl)-5,6-dimethylbenzimidazole + H+ (R04148, EC 2.4.2.21). Catalysed by nicotinate-nucleotide--dimethylbenzimidazole phosphoribosyltransferase: cobT (DT070_10030).
(7) N1-(5-Phospho-alpha-D-ribosyl)-5,6-dimethylbenzimidazole => alpha-Ribazole. N1-(5-Phospho-alpha-D-ribosyl)-5,6-dimethylbenzimidazole + H2O <=> alpha-Ribazole + Orthophosphate (R04594, EC 3.1.3.73). Catalysed by alpha-ribazole phosphatase: DT070_10020.
(8) Adenosine-GDP-cobinamide + alpha-Ribazole => Cobamide coenzyme. Cobamide coenzyme + GMP <=> Adenosine-GDP-cobinamide + alpha-Ribazole (R05223, EC 2.7.8.26). Catalysed by adenosylcobinamide-GDP ribazoletransferase: DT070_10025.

Further reactions
* Uroporphyrinogen III => Precorrin 2. 2 S-Adenosyl-L-methionine + Uroporphyrinogen III <=> 2 S-Adenosyl-L-homocysteine + Precorrin 2 (R03194, EC 2.1.1.107). Catalysed by uroporphyrin-III C-methyltransferase: cobA (DT070_13665); uroporphyrin-III C-methyltransferase: DT070_12080.
* Sirohydrochlorin => Cobalt-sirohydrochlorin. Sirohydrochlorin + Cobalt ion <=> Cobalt-sirohydrochlorin + 2 H+ (R05807, EC 4.99.1.3). Catalysed by sirohydrochlorin cobaltochelatase: DT070_16270.
* Cobyrinate => Cob(II)yrinate a,c diamide. Cobyrinate + 2 L-Glutamine + 2 ATP + 2 H2O <=> Cob(II)yrinate a,c diamide + 2 L-Glutamate + 2 ADP + 2 Orthophosphate (R05815, EC 6.3.5.11). Catalysed by cobyrinic acid a,c-diamide synthase: DT070_18965.
* Hydrogenobyrinate => Hydrogenobyrinate a,c diamide. Hydrogenobyrinate + 2 L-Glutamine + 2 ATP + 2 H2O <=> Hydrogenobyrinate a,c diamide + 2 Orthophosphate + 2 L-Glutamate + 2 ADP (R05224, EC 6.3.5.9). Catalysed by cobyrinic acid a,c-diamide synthase: DT070_18965.
* Hydrogenobyrinate a,c diamide => Cob(II)yrinate a,c diamide. Hydrogenobyrinate a,c diamide + Cobalt ion + ATP + H2O <=> Cob(II)yrinate a,c diamide + Orthophosphate + ADP + H+ (R05227, EC 6.6.1.2). Catalysed by cobaltochelatase CobN: DT070_18920.
* Coproporphyrin III => Fe-coproporphyrin III. Fe-coproporphyrin III + 2 H+ <=> Coproporphyrin III + Fe2+ (R11329, EC 4.99.1.9). Catalysed by protoporphyrin/coproporphyrin ferrochelatase: DT070_19940.
* Cob(I)yrinate a,c diamide => Adenosyl cobyrinate a,c diamide. Cob(I)yrinate a,c diamide + ATP <=> Adenosyl cobyrinate a,c diamide + Triphosphate (R05220, EC 2.5.1.17). Catalysed by cob(I)alamin adenosyltransferase: DT070_06435; cob(I)alamin adenosyltransferase: cobO.
* Uroporphyrinogen I => Coproporphyrinogen I. Uroporphyrinogen I <=> Coproporphyrinogen I + 4 CO2 (R04972, EC 4.1.1.37). Catalysed by uroporphyrinogen decarboxylase: DT070_08805.
* Protoporphyrin => Magnesium protoporphyrin. ATP + Protoporphyrin + Magnesium cation + H2O <=> ADP + Orthophosphate + Magnesium protoporphyrin + 2 H+ (R03877, EC 6.6.1.1). Catalysed by magnesium chelatase subunit I: DT070_18915.
* Fe2+ => Fe3+. Oxygen + 4 Fe2+ + 4 H+ <=> 4 Fe3+ + 2 H2O (R00078, EC 1.16.3.1). Catalysed by bacterioferritin: bfr (DT070_14860).
* Heme => Heme O. Heme + H2O + trans,trans-Farnesyl diphosphate <=> Heme O + Diphosphate (R07411, EC 2.5.1.141). Catalysed by heme o synthase: DT070_02210.
* Heme O => Heme A. Heme O + H2O + 2 Acceptor <=> Heme A + 2 Reduced acceptor (R07412, EC 1.17.99.9). Catalysed by heme a synthase: DT070_02215.
* Cob(I)alamin => Cobamide coenzyme. ATP + Cob(I)alamin <=> Triphosphate + Cobamide coenzyme (R01492, EC 2.5.1.17). Catalysed by cob(I)alamin adenosyltransferase: DT070_06435; cob(I)alamin adenosyltransferase: cobO.
* Cobinamide => Adenosyl cobinamide. ATP + Cobinamide <=> Triphosphate + Adenosyl cobinamide (R07268, EC 2.5.1.17). Catalysed by cob(I)alamin adenosyltransferase: DT070_06435; cob(I)alamin adenosyltransferase: cobO.

Name of this pathway: Porphyrin metabolism - Polaromonas sp. SP1
KEGG pathway pos00860
Class: Metabolism > Metabolism of cofactors and vitamins

Modules complete in this genome
* Heme biosynthesis, plants and bacteria, glutamate => heme (M00121)
* Cobalamin biosynthesis, cobyrinate a,c-diamide => cobalamin (M00122)
